AGORA2 Lactobacillus gasseri 224 1: Pentose phosphate pathway
Organism: Lactobacillus gasseri 224 1
13 reactions and 13 genes.
Reactions are grouped by the subsystem they have in other AGORA2 strains.

reaction | equation | compartment | EC | gene rule | PMID
DRBK: Deoxyribokinase | ATP + 2-deoxy-D-ribose => 2-deoxy-D-ribose 5-phosphate(2-) + ADP + H+ | cytoplasm | 2.7.1.15 | HMPREF9209_RS01400 | -
G6PBDH: beta-D-Glucose-6-phosphateNADP+ 1-oxoreductase | beta-D-glucose 6-phosphate + NADP+ <=> 6-phospho-D-glucono-1,5-lactone + H+ + NADPH | cytoplasm | 1.1.1.49 | 679196.3.456_46.peg | -
PGL: 6-Phosphogluconolactonase | 6-phospho-D-glucono-1,5-lactone + H2O => 6-Phospho-D-gluconate + H+ | cytoplasm | 3.1.1.31 | 679196.3.737_32.peg or 679196.3.738_32.peg | -
GND: Phosphogluconate Dehydrogenase | 6-Phospho-D-gluconate + NADP+ => CO2 + NADPH + D-ribulose 5-phosphate(2-) | cytoplasm | 1.1.1.351, 1.1.1.44 | 679196.3.109_18.peg | -
RPE: Ribulose 5-Phosphate 3-Epimerase | D-ribulose 5-phosphate(2-) <=> D-xylulose 5-phosphate(2-) | cytoplasm | 5.1.3.1 | HMPREF9209_RS00900 | -
XU5PG3PL: D-Xylulose 5-phosphate D-glyceraldehyde-3-phosphate-lyase | phosphate + D-xylulose 5-phosphate(2-) => Acetyl phosphate + Glyceraldehyde 3-phosphate + H2O | cytoplasm | 4.1.2.22 | HMPREF9209_RS01365 | -
RPI: Ribose-5-Phosphate Isomerase | alpha-D-Ribose 5-phosphate <=> D-ribulose 5-phosphate(2-) | cytoplasm | 5.3.1.6 | 679196.3.326_39.peg | -
G6PDH2: glucose 6-phosphate dehydrogenase | D-Glucose 6-phosphate + NADP+ => 6-phospho-D-glucono-1,5-lactone + H+ + NADPH | cytoplasm | - | 679196.3.456_46.peg | -
GLCND: Gluconate dehydratase | D-gluconate => 2-Dehydro-3-deoxy-D-gluconate + H2O | cytoplasm | 4.2.1.39 | HMPREF9209_RS05905 | -
PFK_3: ATPSedoheptulose 7-phosphate 1-phosphotransferase | ATP + Sedoheptulose 7-phosphate => ADP + H+ + Sedoheptulose 1,7-bisphosphate | cytoplasm | 2.7.1.11 | HMPREF9209_RS06235 | -
FBA3: Sedoheptulose 1,7-bisphosphate D-glyceraldehyde-3-phosphate-lyase | Sedoheptulose 1,7-bisphosphate <=> Dihydroxyacetone phosphate + D-Erythrose 4-phosphate | cytoplasm | 4.1.2.13 | HMPREF9209_RS01850 | -
RBK: Ribokinase | ATP + D-ribose => ADP + H+ + alpha-D-Ribose 5-phosphate | cytoplasm | 2.7.1.15 | HMPREF9209_RS01400 | -
PRPPS: Phosphoribosylpyrophosphate Synthetase | ATP + alpha-D-Ribose 5-phosphate <=> AMP + H+ + 5-Phospho-alpha-D-ribose 1-diphosphate | cytoplasm | 2.7.6.1 | HMPREF9209_RS08450 or HMPREF9209_RS07900 | -